A KEGG organism pathway
Organism: Pseudomonas aeruginosa MTB-1 (Prokaryotes > Bacteria > other Gammaproteobacteria > Pseudomonas)
The steps and any description are KEGG's general ones. This genome's genes are matched to them by orthology.

[Reaction sequence 1 (genes listed for only part of it)]
1. UDP-N-acetyl-alpha-D-glucosamine => UDP-3-O-(3-hydroxytetradecanoyl)-N-acetylglucosamine. (3R)-3-Hydroxytetradecanoyl-[acyl-carrier protein] + UDP-N-acetyl-alpha-D-glucosamine <=> Acyl-carrier protein + UDP-3-O-(3-hydroxytetradecanoyl)-N-acetylglucosamine (R04567, EC 2.3.1.129). Catalysed by UDP-N-acetylglucosamine acyltransferase: U769_06670.
2. UDP-3-O-(3-hydroxytetradecanoyl)-N-acetylglucosamine => UDP-3-O-(3-hydroxytetradecanoyl)-D-glucosamine. UDP-3-O-(3-hydroxytetradecanoyl)-N-acetylglucosamine + H2O <=> UDP-3-O-(3-hydroxytetradecanoyl)-D-glucosamine + Acetate (R04587, EC 3.5.1.108). Catalysed by UDP-3-O-[3-hydroxymyristoyl] N-acetylglucosamine deacetylase: lpxC (U769_23715).
3. UDP-3-O-(3-hydroxytetradecanoyl)-D-glucosamine => UDP-2,3-bis(3-hydroxytetradecanoyl)glucosamine. UDP-3-O-(3-hydroxytetradecanoyl)-D-glucosamine + (3R)-3-Hydroxytetradecanoyl-[acyl-carrier protein] <=> UDP-2,3-bis(3-hydroxytetradecanoyl)glucosamine + Acyl-carrier protein (R04550, EC 2.3.1.191). Catalysed by UDP-3-O-[3-hydroxymyristoyl] glucosamine N-acyltransferase: U769_06660.
4. UDP-2,3-bis(3-hydroxytetradecanoyl)glucosamine => Lipid X. UDP-2,3-bis(3-hydroxytetradecanoyl)glucosamine + H2O <=> UMP + Lipid X (R04549, EC 3.6.1.54). Catalysed by UDP-2,3-diacylglucosamine hydrolase: U769_16750.
5. UDP-2,3-bis(3-hydroxytetradecanoyl)glucosamine + Lipid X => Lipid A disaccharide. UDP-2,3-bis(3-hydroxytetradecanoyl)glucosamine + Lipid X <=> UDP + Lipid A disaccharide (R04606, EC 2.4.1.182). Catalysed by lipid-A-disaccharide synthase: U769_06675.
6. Lipid A disaccharide => 2,3,2'3'-Tetrakis(3-hydroxytetradecanoyl)-D-glucosaminyl-1,6-beta-D-glucosamine 1,4'-bisphosphate. ATP + Lipid A disaccharide <=> ADP + 2,3,2'3'-Tetrakis(3-hydroxytetradecanoyl)-D-glucosaminyl-1,6-beta-D-glucosamine 1,4'-bisphosphate (R04657, EC 2.7.1.130). Catalysed by tetraacyldisaccharide 4'-kinase: U769_10030.
7. 2,3,2'3'-Tetrakis(3-hydroxytetradecanoyl)-D-glucosaminyl-1,6-beta-D-glucosamine 1,4'-bisphosphate => 3-Deoxy-D-manno-octulosonyl-lipid IV(A). 2,3,2'3'-Tetrakis(3-hydroxytetradecanoyl)-D-glucosaminyl-1,6-beta-D-glucosamine 1,4'-bisphosphate + CMP-3-deoxy-D-manno-octulosonate <=> 3-Deoxy-D-manno-octulosonyl-lipid IV(A) + CMP (R04658, EC 2.4.99.12). Catalysed by 3-deoxy-D-manno-octulosonic-acid transferase: U769_27315.
8. 3-Deoxy-D-manno-octulosonyl-lipid IV(A) => KDO2-lipid IVA. 3-Deoxy-D-manno-octulosonyl-lipid IV(A) + CMP-3-deoxy-D-manno-octulosonate <=> KDO2-lipid IVA + CMP (R05074, EC 2.4.99.13). Catalysed by 3-deoxy-D-manno-octulosonic-acid transferase: U769_27315.
9. KDO2-lipid IVA => Lauroyl-KDO2-lipid IV(A). Dodecanoyl-[acyl-carrier protein] + KDO2-lipid IVA <=> Lauroyl-KDO2-lipid IV(A) + Acyl-carrier protein (R05146, EC 2.3.1.241). Catalysed by Kdo2-lipid IVA lauroyltransferase/acyltransferase: U769_00055, U769_08670.
10. Lauroyl-KDO2-lipid IV(A) => KDO2-lipid A. Reaction R05075. No gene is listed for this step.

[Further reactions]
1-Dephospho-KDO2-lipid A => 1-PEtN-KDO2-lipid A. Phosphatidylethanolamine + 1-Dephospho-KDO2-lipid A <=> Diacylglycerol + 1-PEtN-KDO2-lipid A (R12202, EC 2.7.8.43). Catalysed by lipid A ethanolaminephosphotransferase: U769_08295, U769_15420.
Undecaprenyl phosphate alpha-L-Ara4N + 2,3,2'3'-Tetrakis(3-hydroxytetradecanoyl)-D-glucosaminyl-1,6-beta-D-glucosamine 1,4'-bisphosphate => Lipid IIA. Undecaprenyl phosphate alpha-L-Ara4N + 2,3,2'3'-Tetrakis(3-hydroxytetradecanoyl)-D-glucosaminyl-1,6-beta-D-glucosamine 1,4'-bisphosphate <=> Lipid IIA + di-trans,poly-cis-Undecaprenyl phosphate (R09773, EC 2.4.2.43). Catalysed by 4-amino-4-deoxy-L-arabinose transferase: U769_07115.
Lipid IVB => Deacyl-lipid IVB. Lipid IVB + H2O <=> Deacyl-lipid IVB + (R)-3-Hydroxymyristic acid (R12198, EC 3.1.1.-). Catalysed by lipid A 3-O-deacylase: U769_25515.
Undecaprenyl phosphate alpha-L-Ara4N + Lipid IVB => Lipid IIB. Undecaprenyl phosphate alpha-L-Ara4N + Lipid IVB <=> Lipid IIB + di-trans,poly-cis-Undecaprenyl phosphate (R12207, EC 2.4.2.43). Catalysed by 4-amino-4-deoxy-L-arabinose transferase: U769_07115.
2,3,2'3'-Tetrakis(3-hydroxytetradecanoyl)-D-glucosaminyl-1,6-beta-D-glucosamine 1,4'-bisphosphate => Deacyl-lipid IVA. 2,3,2'3'-Tetrakis(3-hydroxytetradecanoyl)-D-glucosaminyl-1,6-beta-D-glucosamine 1,4'-bisphosphate + H2O <=> Deacyl-lipid IVA + (R)-3-Hydroxymyristic acid (R12199, EC 3.1.1.-). Catalysed by lipid A 3-O-deacylase: U769_25515.
Undecaprenyl phosphate alpha-L-Ara4N + KDO2-lipid A => alpha-Kdo-(2->4)-alpha-Kdo-(2->6)-[4-P-L-Ara4N]-lipid A. KDO2-lipid A + Undecaprenyl phosphate alpha-L-Ara4N <=> alpha-Kdo-(2->4)-alpha-Kdo-(2->6)-[4-P-L-Ara4N]-lipid A + di-trans,poly-cis-Undecaprenyl phosphate (R09781, EC 2.4.2.43). Catalysed by 4-amino-4-deoxy-L-arabinose transferase: U769_07115.
KDO2-lipid A => KDO2-lipid A 1-(2-aminoethyl diphosphate). Phosphatidylethanolamine + KDO2-lipid A <=> Diacylglycerol + KDO2-lipid A 1-(2-aminoethyl diphosphate) (R11555, EC 2.7.8.43). Catalysed by lipid A ethanolaminephosphotransferase: U769_08295, U769_15420.
KDO2-lipid A 1-(2-aminoethyl diphosphate) => KDO2-lipid A 1,4'-bis(2-aminoethyl diphosphate). Phosphatidylethanolamine + KDO2-lipid A 1-(2-aminoethyl diphosphate) <=> Diacylglycerol + KDO2-lipid A 1,4'-bis(2-aminoethyl diphosphate) (R11557, EC 2.7.8.43). Catalysed by lipid A ethanolaminephosphotransferase: U769_08295, U769_15420.
KDO2-lipid A => (S)-2-Hydroxymyristate-modified lipid A. KDO2-lipid A + 2-Oxoglutarate + Oxygen <=> (S)-2-Hydroxymyristate-modified lipid A + Succinate + CO2 (R12210, EC 1.14.11.-). Catalysed by beta-hydroxylase: U769_21110, U769_24250.
Octadecanoyl-[acyl-carrier protein] + H. pylori KDO2-lipid IVA <=> Stearoyl-KDO2-lipid IVA + Acyl-carrier protein (R12193, EC 2.3.1.-). Catalysed by Kdo2-lipid IVA lauroyltransferase/acyltransferase: U769_00055, U769_08670.
3-Deoxy-D-manno-octulosonyl-lipid IV(A) + CMP-3-deoxy-D-manno-octulosonate <=> Di[3-deoxy-D-manno-octulosonyl]-lipid IV(A) + CMP (R06285, EC 2.4.99.13). Catalysed by 3-deoxy-D-manno-octulosonic-acid transferase: U769_27315.

[Other genes on the map]
U769_27430: ADP-heptose:LPS heptosyl transferase [K02841; EC 2.4.99.23]
U769_27435: ADP-heptose--LPS heptosyltransferase [K02843; EC 2.4.99.24]
U769_27420: lipopolysaccharide core heptose(I) kinase RfaP [K02848; EC 2.7.1.235]
U769_24275: membrane protein [K19353; EC 2.7.8.-]
U769_27425: glucosyltransferase [K02844; EC 2.4.1.-]

The pathway described above: Lipopolysaccharide biosynthesis - Pseudomonas aeruginosa MTB-1
KEGG pathway paem00540
Class: Metabolism > Glycan biosynthesis and metabolism
